One subsystem of P2_A3 (Mvgnu/glyclact), a genome-scale metabolic model of an organism or community that the file does not name: 43 reactions and 93 genes.
The model file names no subsystems; reactions are grouped by the subsystem or pathway that their identifiers have in BiGG, VMH, KEGG or MetaCyc, so a group may be only a fragment of its pathway.

- ADP [cytosol] + 4 H+ [periplasm] + Phosphate [cytosol] <=> ATP [cytosol] + H2O [cytosol] + 3 H+ [cytosol]. ATP synthase (four protons for one ATP) (periplasm) (EC 3.6.3.14), encoded by (JCDJINHA_02965 and JCDJINHA_02966 and JCDJINHA_02968 and JCDJINHA_02969 and JCDJINHA_02970 and JCDJINHA_02971) or (JCDJINHA_02964 and JCDJINHA_02965 and JCDJINHA_02966 and JCDJINHA_02967 and JCDJINHA_02968 and JCDJINHA_02969 and JCDJINHA_02970 and JCDJINHA_02971) or (JCDJINHA_02963 and JCDJINHA_02964 and JCDJINHA_02965 and JCDJINHA_02966 and JCDJINHA_02967 and JCDJINHA_02968 and JCDJINHA_02969 and JCDJINHA_02970 and JCDJINHA_02971).
- ATP [cytosol] + Calcium [extracellular space] + H2O [cytosol] => ADP [cytosol] + Calcium [cytosol] + H+ [cytosol] + Phosphate [cytosol]. Calcium transport via ABC system (EC 3.6.3.8), encoded by JCDJINHA_02672.
- 2 H+ [cytosol] + 0.5 O2 [cytosol] + Ubiquinol-8 [cytosol] => H2O [cytosol] + 2 H+ [periplasm] + Ubiquinone-8 [cytosol]. Cytochrome oxidase bd (ubiquinol-8: 2 protons) (periplasm), encoded by JCDJINHA_00972 or (JCDJINHA_00972 and JCDJINHA_00973) or (JCDJINHA_01801 and JCDJINHA_01988) or (JCDJINHA_00972 and JCDJINHA_00973 and JCDJINHA_00974).
- 4 H+ [cytosol] + 0.5 O2 [cytosol] + Ubiquinol-8 [cytosol] => H2O [cytosol] + 4 H+ [periplasm] + Ubiquinone-8 [cytosol]. Cytochrome oxidase bo3 (ubiquinol-8: 4 protons) (periplasm), encoded by JCDJINHA_02533 or (JCDJINHA_02531 and JCDJINHA_02532 and JCDJINHA_02533 and JCDJINHA_02534).
- Formate [periplasm] + 2 H+ [cytosol] + Ubiquinone-8 [cytosol] => CO2 [periplasm] + H+ [periplasm] + Ubiquinol-8 [cytosol]. Formate dehydrogenase (quinone-8) (periplasm), encoded by (JCDJINHA_01851 and JCDJINHA_01852 and JCDJINHA_01853) or (JCDJINHA_01851 and JCDJINHA_04482 and JCDJINHA_04483) or (JCDJINHA_04481 and JCDJINHA_04482 and JCDJINHA_04483).
- Formate [periplasm] + 2 H+ [cytosol] + Ubiquinone-8 [cytosol] => CO2 [cytosol] + H+ [periplasm] + Ubiquinol-8 [cytosol]. Formate dehydrogenase (quinone-8) (periplasm) (EC 1.2.2.1), encoded by (JCDJINHA_01851 and JCDJINHA_01852 and JCDJINHA_01853) or (JCDJINHA_04481 and JCDJINHA_04482 and JCDJINHA_04483).
- Glycerol 3-phosphate + Ubiquinone-8 => Dihydroxyacetone phosphate + Ubiquinol-8 in the cytosol. Glycerol-3-phosphate dehydrogenase (ubiquinone-8), encoded by JCDJINHA_03531 or (JCDJINHA_00679 and JCDJINHA_00680 and JCDJINHA_00681).
- D-Glucose [periplasm] + H2O [periplasm] + Ubiquinone-8 [cytosol] => D-Gluconate [periplasm] + H+ [periplasm] + Ubiquinol-8 [cytosol]. Glucose dehydrogenase (ubiquinone-8 as acceptor) (periplasm), encoded by JCDJINHA_01124 or JCDJINHA_03254.
- Hydrogen [cytosol] + 2 H+ [cytosol] + Ubiquinone-8 [cytosol] => 2 H+ [periplasm] + Ubiquinol-8 [cytosol]. Hydrogenase (ubiquinone-8: 2 protons) (periplasm), encoded by (JCDJINHA_01753 and JCDJINHA_01754 and JCDJINHA_01755 and JCDJINHA_01756) or (JCDJINHA_01751 and JCDJINHA_01752 and JCDJINHA_01753 and JCDJINHA_01755 and JCDJINHA_01756) or (JCDJINHA_01751 and JCDJINHA_01752 and JCDJINHA_01753 and JCDJINHA_01754 and JCDJINHA_01755 and JCDJINHA_01756).
- D-Lactate + Ubiquinone-8 => Pyruvate + Ubiquinol-8 in the cytosol. D-lactate dehydrogenase, encoded by JCDJINHA_00599.
- H2O + Pyruvate + Ubiquinone-8 => Acetate + CO2 + Ubiquinol-8 in the cytosol. Pyruvate oxidase, encoded by JCDJINHA_01182.
- L-Lactate + Ubiquinone-8 => Pyruvate + Ubiquinol-8 in the cytosol. L-Lactate dehydrogenase (ubiquinone) (EC 1.1.2.3), encoded by JCDJINHA_03114.
- 4 H+ [cytosol] + NADH [cytosol] + Ubiquinone-8 [cytosol] => 3 H+ [periplasm] + NAD+ [cytosol] + Ubiquinol-8 [cytosol]. NADH dehydrogenase (ubiquinone-8 & 3 protons) (periplasm) (EC 1.6.5.3), encoded by (JCDJINHA_00704 and JCDJINHA_00705 and JCDJINHA_00708 and JCDJINHA_00710 and JCDJINHA_00711) or (JCDJINHA_00700 and JCDJINHA_00701 and JCDJINHA_00702 and JCDJINHA_00703 and JCDJINHA_00704 and JCDJINHA_00705 and JCDJINHA_00708 and JCDJINHA_00709 and JCDJINHA_00710 and JCDJINHA_00711 and JCDJINHA_00712) or (JCDJINHA_00699 and JCDJINHA_00700 and JCDJINHA_00701 and JCDJINHA_00702 and JCDJINHA_00703 and JCDJINHA_00704 and JCDJINHA_00705 and JCDJINHA_00706 and JCDJINHA_00708 and JCDJINHA_00709 and JCDJINHA_00710 and JCDJINHA_00711) or (JCDJINHA_00700 and JCDJINHA_00701 and JCDJINHA_00702 and JCDJINHA_00703 and JCDJINHA_00704 and JCDJINHA_00705 and JCDJINHA_00706 and JCDJINHA_00708 and JCDJINHA_00709 and JCDJINHA_00710 and JCDJINHA_00711 and JCDJINHA_00712) or (JCDJINHA_00699 and JCDJINHA_00700 and JCDJINHA_00701 and JCDJINHA_00702 and JCDJINHA_00703 and JCDJINHA_00704 and JCDJINHA_00705 and JCDJINHA_00706 and JCDJINHA_00708 and JCDJINHA_00709 and JCDJINHA_00710 and JCDJINHA_00711 and JCDJINHA_00712).
- H+ + NADH + Ubiquinone-8 => NAD+ + Ubiquinol-8 in the cytosol. NADH dehydrogenase (ubiquinone-8 ), encoded by JCDJINHA_01343 or JCDJINHA_02981 or JCDJINHA_03336 or JCDJINHA_03759 or JCDJINHA_04203.
- H+ + NADPH + Ubiquinone-8 => NADP+ + Ubiquinol-8 in the cytosol. NADPH Quinone Reductase (Ubiquinone-8), encoded by JCDJINHA_01489 or JCDJINHA_04375.
- NAD+ + NADPH => NADH + NADP+ in the cytosol. NAD transhydrogenase (EC 1.6.1.1, 1.6.1.2, 1.6.1.3), encoded by JCDJINHA_04420 or (JCDJINHA_02326 and JCDJINHA_02327).
- 2 H+ [cytosol] + Nitrate [cytosol] + Ubiquinol-8 [cytosol] => H2O [cytosol] + 2 H+ [periplasm] + Nitrite [cytosol] + Ubiquinone-8 [cytosol]. Nitrate reductase (Ubiquinol-8) (periplasm), encoded by (JCDJINHA_00015 and JCDJINHA_00016 and JCDJINHA_00017 and JCDJINHA_00018) or (JCDJINHA_01839 and JCDJINHA_01840 and JCDJINHA_01841 and JCDJINHA_01842).
- 5 H+ + 3 NADH + Nitrite => 2 H2O + 3 NAD+ + Ammonium in the cytosol. Nitrite Reductase (NADH) (EC 1.7.1.15, 1.7.1.4), encoded by JCDJINHA_00024 or (JCDJINHA_03570 and JCDJINHA_03571).
- ATP + Phosphate => ADP + Diphosphate in the cytosol. Polyphosphate kinase, encoded by JCDJINHA_01854 or JCDJINHA_03870.
- ATP + Diphosphate => ADP + Inorganic triphosphate in the cytosol. Polyphosphate kinase, encoded by JCDJINHA_01854 or JCDJINHA_03870.
- 2 O2 + Ubiquinol-8 => 2 H+ + 2 Superoxide anion + Ubiquinone-8 in the cytosol. Quinol monooxygenase (Ubiquinol-8), encoded by JCDJINHA_01488.
- Ubiquinone-8 + Succinate => Fumarate + Ubiquinol-8 in the cytosol. Succinate dehydrogenase (irreversible), encoded by (JCDJINHA_00963 and JCDJINHA_00964) or (JCDJINHA_00962 and JCDJINHA_00963 and JCDJINHA_00964) or (JCDJINHA_00961 and JCDJINHA_00962 and JCDJINHA_00963 and JCDJINHA_00964).
- Ubiquinol-8 [cytosol] + Tetrathionate [periplasm] => 2 H+ [periplasm] + Ubiquinone-8 [cytosol] + 2 Thiosulfate [periplasm]. Tetrathionate Dehydrogenase ubiquinone 8  periplasm, no gene assigned.
- 2 H+ [periplasm] + NADH [cytosol] + NADP+ [cytosol] => 2 H+ [cytosol] + NAD+ [cytosol] + NADPH [cytosol]. NAD(P) transhydrogenase (periplasm) (EC 1.6.1.1), encoded by JCDJINHA_02326 and JCDJINHA_02327.
- H+ + NADPH + Oxidized thioredoxin => NADP+ + Reduced thioredoxin in the cytosol. Thioredoxin reductase (NADPH) (EC 1.6.4.5, 1.8.1.9), encoded by JCDJINHA_02605 or JCDJINHA_03965 or JCDJINHA_04672 or (JCDJINHA_01201 and JCDJINHA_03965) or (JCDJINHA_01201 and JCDJINHA_04672).
- 2 H+ [cytosol] + Menaquinol 8 [cytosol] + 0.5 O2 [cytosol] => H2O [cytosol] + 2 H+ [periplasm] + Menaquinone 8 [cytosol]. Cytochrome oxidase bd (menaquinol-8: 2 protons) (periplasm), encoded by JCDJINHA_00972 or JCDJINHA_04564.
- Formate [periplasm] + 2 H+ [cytosol] + Menaquinone 8 [cytosol] => CO2 [periplasm] + H+ [periplasm] + Menaquinol 8 [cytosol]. Formate Dehydrogenase (menaquinone-8) (periplasm), encoded by (JCDJINHA_01851 and JCDJINHA_01852 and JCDJINHA_01853) or (JCDJINHA_01851 and JCDJINHA_04482 and JCDJINHA_04483) or (JCDJINHA_04481 and JCDJINHA_04482 and JCDJINHA_04483).
- Dimethyl sulfoxide [periplasm] + Menaquinol 8 [cytosol] => Dimethyl sulfide [periplasm] + H2O [periplasm] + Menaquinone 8 [cytosol]. Dimethyl sulfoxide reductase (Menaquinol 8) (periplasm), encoded by (JCDJINHA_01208 and JCDJINHA_01210 and JCDJINHA_02381) or (JCDJINHA_01209 and JCDJINHA_02380 and JCDJINHA_02382).
- Formate [periplasm] + 2 H+ [cytosol] + Menaquinone 8 [cytosol] => CO2 [cytosol] + H+ [periplasm] + Menaquinol 8 [cytosol]. Formate Dehydrogenase (menaquinone-8) (periplasm) (EC 1.2.2.1), encoded by (JCDJINHA_01851 and JCDJINHA_01852 and JCDJINHA_01853) or (JCDJINHA_04481 and JCDJINHA_04482 and JCDJINHA_04483).
- 2 H+ [cytosol] + Menaquinol 8 [cytosol] + Nitrate [cytosol] => H2O [cytosol] + 2 H+ [extracellular space] + Menaquinone 8 [cytosol] + Nitrite [cytosol]. Nitrate reductase (Menaquinol-8), encoded by JCDJINHA_00023.
- Glycerol 3-phosphate + Menaquinone 8 => Dihydroxyacetone phosphate + Menaquinol 8 in the cytosol. Glycerol-3-phosphate dehydrogenase (menaquinone-8), encoded by JCDJINHA_00679 and JCDJINHA_00680 and JCDJINHA_00681.
- 2 H+ [cytosol] + Menaquinol 8 [cytosol] + Nitrate [cytosol] => H2O [cytosol] + 2 H+ [periplasm] + Menaquinone 8 [cytosol] + Nitrite [cytosol]. Nitrate reductase (Menaquinol-8) (periplasm), encoded by (JCDJINHA_00015 and JCDJINHA_00016 and JCDJINHA_00017 and JCDJINHA_00018) or (JCDJINHA_01839 and JCDJINHA_01840 and JCDJINHA_01841 and JCDJINHA_01842).
- L-Lactate + Menaquinone 8 => Menaquinol 8 + Pyruvate in the cytosol. L-Lactate dehydrogenase (menaquinone) (EC 1.1.2.3), encoded by JCDJINHA_03114.
- Menaquinol 8 + 2 O2 => 2 H+ + Menaquinone 8 + 2 Superoxide anion in the cytosol. Quinol monooxygenase (menaquinol 8), encoded by JCDJINHA_01488.
- H+ + Menaquinone 8 + NADH => Menaquinol 8 + NAD+ in the cytosol. NADH dehydrogenase (menaquinone-8 & 0 protons), encoded by JCDJINHA_01343 or JCDJINHA_02981 or JCDJINHA_03336 or JCDJINHA_03759 or JCDJINHA_04203.
- 4 H+ [cytosol] + Menaquinone 8 [cytosol] + NADH [cytosol] => 3 H+ [periplasm] + Menaquinol 8 [cytosol] + NAD+ [cytosol]. NADH dehydrogenase (menaquinone-8 & 3 protons) (periplasm) (EC 1.6.5.3), encoded by (JCDJINHA_00704 and JCDJINHA_00705 and JCDJINHA_00708 and JCDJINHA_00710 and JCDJINHA_00711) or (JCDJINHA_00700 and JCDJINHA_00701 and JCDJINHA_00702 and JCDJINHA_00703 and JCDJINHA_00704 and JCDJINHA_00705 and JCDJINHA_00708 and JCDJINHA_00709 and JCDJINHA_00710 and JCDJINHA_00711 and JCDJINHA_00712) or (JCDJINHA_00699 and JCDJINHA_00700 and JCDJINHA_00701 and JCDJINHA_00702 and JCDJINHA_00703 and JCDJINHA_00704 and JCDJINHA_00705 and JCDJINHA_00706 and JCDJINHA_00708 and JCDJINHA_00709 and JCDJINHA_00710 and JCDJINHA_00711) or (JCDJINHA_00700 and JCDJINHA_00701 and JCDJINHA_00702 and JCDJINHA_00703 and JCDJINHA_00704 and JCDJINHA_00705 and JCDJINHA_00706 and JCDJINHA_00708 and JCDJINHA_00709 and JCDJINHA_00710 and JCDJINHA_00711 and JCDJINHA_00712) or (JCDJINHA_00699 and JCDJINHA_00700 and JCDJINHA_00701 and JCDJINHA_00702 and JCDJINHA_00703 and JCDJINHA_00704 and JCDJINHA_00705 and JCDJINHA_00706 and JCDJINHA_00708 and JCDJINHA_00709 and JCDJINHA_00710 and JCDJINHA_00711 and JCDJINHA_00712).
- H+ + Menaquinone 8 + NADPH => Menaquinol 8 + NADP+ in the cytosol. NADPH Quinone Reductase (Menaquinone-8), encoded by JCDJINHA_01489.
- 2-Demethylmenaquinol 8 [cytosol] + Dimethyl sulfoxide [periplasm] => 2-Demethylmenaquinone 8 [cytosol] + Dimethyl sulfide [periplasm] + H2O [periplasm]. Dimethyl sulfoxide reductase (Demethylmenaquinol 8) (periplasm), encoded by JCDJINHA_01208 and JCDJINHA_01210 and JCDJINHA_02381.
- 2-Demethylmenaquinone 8 + Glycerol 3-phosphate => 2-Demethylmenaquinol 8 + Dihydroxyacetone phosphate in the cytosol. Glycerol-3-phosphate dehydrogenase (demethylmenaquinone-8) (EC 1.1.99.5), encoded by JCDJINHA_00679 and JCDJINHA_00680 and JCDJINHA_00681.
- 2-Demethylmenaquinol 8 [cytosol] + H+ [periplasm] + Trimethylamine N-oxide [periplasm] => 2-Demethylmenaquinone 8 [cytosol] + H2O [periplasm] + Trimethylamine [periplasm]. Trimethylamine N-oxide reductase (demethylmenaquinol 8) (periplasm), no gene assigned.
- 2-Demethylmenaquinone 8 [cytosol] + 4 H+ [cytosol] + NADH [cytosol] => 2-Demethylmenaquinol 8 [cytosol] + 3 H+ [periplasm] + NAD+ [cytosol]. NADH dehydrogenase (demethylmenaquinone-8 & 3 protons) (periplasm) (EC 1.6.5.3), encoded by (JCDJINHA_00704 and JCDJINHA_00705 and JCDJINHA_00708 and JCDJINHA_00710 and JCDJINHA_00711) or (JCDJINHA_00700 and JCDJINHA_00701 and JCDJINHA_00702 and JCDJINHA_00703 and JCDJINHA_00704 and JCDJINHA_00705 and JCDJINHA_00708 and JCDJINHA_00709 and JCDJINHA_00710 and JCDJINHA_00711 and JCDJINHA_00712) or (JCDJINHA_00699 and JCDJINHA_00700 and JCDJINHA_00701 and JCDJINHA_00702 and JCDJINHA_00703 and JCDJINHA_00704 and JCDJINHA_00705 and JCDJINHA_00706 and JCDJINHA_00708 and JCDJINHA_00709 and JCDJINHA_00710 and JCDJINHA_00711) or (JCDJINHA_00700 and JCDJINHA_00701 and JCDJINHA_00702 and JCDJINHA_00703 and JCDJINHA_00704 and JCDJINHA_00705 and JCDJINHA_00706 and JCDJINHA_00708 and JCDJINHA_00709 and JCDJINHA_00710 and JCDJINHA_00711 and JCDJINHA_00712) or (JCDJINHA_00699 and JCDJINHA_00700 and JCDJINHA_00701 and JCDJINHA_00702 and JCDJINHA_00703 and JCDJINHA_00704 and JCDJINHA_00705 and JCDJINHA_00706 and JCDJINHA_00708 and JCDJINHA_00709 and JCDJINHA_00710 and JCDJINHA_00711 and JCDJINHA_00712).
- 2-Demethylmenaquinone 8 + H+ + NADH => 2-Demethylmenaquinol 8 + NAD+ in the cytosol. NADH dehydrogenase (demethylmenaquinone-8 & 0 protons), encoded by JCDJINHA_01343 or JCDJINHA_02981 or JCDJINHA_03336 or JCDJINHA_03759 or JCDJINHA_04203.
- 2-Demethylmenaquinone 8 + H+ + NADPH => 2-Demethylmenaquinol 8 + NADP+ in the cytosol. NADPH Quinone Reductase (2-Demethylmenaquinone-8), encoded by JCDJINHA_01489.

Subsystem: Oxidative Phosphorylation